AGORA2 Bifidobacterium breve MCC 0121: Transport, extracellular
Organism: Bifidobacterium breve MCC 0121
147 reactions and 78 genes.

1. S-Propane-1,2-diol facilitated transport
   (S)-propane-1,2-diol [extracellular space] <-> (S)-propane-1,2-diol [cytosol]

2. 4-aminobenzoic acid transport via proton symport
   4-Aminobenzoate [extracellular space] + H+ [extracellular space] -> 4-Aminobenzoate [cytosol] + H+ [cytosol]

3. Acetaldehyde Reversible Transport
   Acetaldehyde [extracellular space] <-> Acetaldehyde [cytosol]
   MetaNetX MNXR95212

4. N-Acetyl-D-glucosamine transport via PEP:Pyr PTS, EC 2.7.1.69
   N-acetyl-D-glucosamine [extracellular space] + Phosphoenolpyruvate [cytosol] -> N-acetyl-D-glucosamine 6-phosphate(2-) [cytosol] + Pyruvate [cytosol]
   Genes: unknown gene and (BBM0121_RS01975 or BBM0121_RS05810) and BBM0121_RS02925 and (BBM0121_RS01975 or BBM0121_RS05810)
   MetaNetX MNXR81468

5. acetate transporter
   Acetate [extracellular space] <-> Acetate [cytosol]

6. adenine transport in via proton symport
   Adenine [extracellular space] + H+ [extracellular space] -> Adenine [cytosol] + H+ [cytosol]

7. L-alanyl-L-aspartate transport via ABC system
   L-alanyl-L-aspartate [extracellular space] + ATP [cytosol] + H2O [cytosol] -> ADP [cytosol] + L-alanyl-L-aspartate [cytosol] + H+ [cytosol] + phosphate [cytosol]
   Genes: (BBM0121_RS08075 or BBM0121_RS03005) or BBM0121_RS02370 or (BBM0121_RS05115 or BBM0121_RS07960 or BBM0121_RS06855) or BBM0121_RS10340
   MetaNetX MNXR66728

8. L-alanyl-L-glutamine transport via ABC system
   L-alanyl-L-glutamine [extracellular space] + ATP [cytosol] + H2O [cytosol] -> ADP [cytosol] + L-alanyl-L-glutamine [cytosol] + H+ [cytosol] + phosphate [cytosol]
   Genes: (BBM0121_RS03005 or BBM0121_RS08075) or BBM0121_RS02370 or (BBM0121_RS07960 or BBM0121_RS05115 or BBM0121_RS06855) or BBM0121_RS10340
   MetaNetX MNXR66733

9. L-alanyl-L-glutamate transport via ABC system
   L-alanyl-L-glutamate [extracellular space] + ATP [cytosol] + H2O [cytosol] -> ADP [cytosol] + L-alanyl-L-glutamate [cytosol] + H+ [cytosol] + phosphate [cytosol]
   Genes: (BBM0121_RS08075 or BBM0121_RS03005) or BBM0121_RS02370 or (BBM0121_RS07960 or BBM0121_RS05115 or BBM0121_RS06855) or BBM0121_RS10340
   MetaNetX MNXR27782

10. L-alanylglycine transport via ABC system
   L-alanylglycine [extracellular space] + ATP [cytosol] + H2O [cytosol] -> ADP [cytosol] + L-alanylglycine [cytosol] + H+ [cytosol] + phosphate [cytosol]
   Genes: (BBM0121_RS03005 or BBM0121_RS08075) or BBM0121_RS02370 or (BBM0121_RS07960 or BBM0121_RS05115 or BBM0121_RS06855) or BBM0121_RS10340
   MetaNetX MNXR66734

11. L-alanyl-L-histidine transport via ABC system
   L-alanyl-L-histidine [extracellular space] + ATP [cytosol] + H2O [cytosol] -> ADP [cytosol] + L-alanyl-L-histidine [cytosol] + H+ [cytosol] + phosphate [cytosol]
   Genes: (BBM0121_RS03005 or BBM0121_RS08075) or BBM0121_RS02370 or (BBM0121_RS05115 or BBM0121_RS07960 or BBM0121_RS06855) or BBM0121_RS10340
   MetaNetX MNXR66735

12. L-alanyl-L-leucine transport via ABC system
   L-alanyl-L-leucine [extracellular space] + ATP [cytosol] + H2O [cytosol] -> ADP [cytosol] + L-alanyl-L-leucine [cytosol] + H+ [cytosol] + phosphate [cytosol]
   Genes: (BBM0121_RS08075 or BBM0121_RS03005) or BBM0121_RS02370 or (BBM0121_RS06855 or BBM0121_RS05115 or BBM0121_RS07960) or BBM0121_RS10340
   MetaNetX MNXR66736

13. L-alanyl-L-threonine transport via ABC system
   L-alanyl-L-threonine [extracellular space] + ATP [cytosol] + H2O [cytosol] -> ADP [cytosol] + L-alanyl-L-threonine [cytosol] + H+ [cytosol] + phosphate [cytosol]
   Genes: (BBM0121_RS08075 or BBM0121_RS03005) or BBM0121_RS02370 or (BBM0121_RS07960 or BBM0121_RS05115 or BBM0121_RS06855) or BBM0121_RS10340
   MetaNetX MNXR79909

14. L-Alanine Reversible Transport via Proton Symport
   L-alanine [extracellular space] + H+ [extracellular space] <-> L-alanine [cytosol] + H+ [cytosol]
   MetaNetX MNXR95704

15. arbutin transport via PEP:Pyr PTS
   Arbutin [extracellular space] + Phosphoenolpyruvate [cytosol] -> Arbutin 6-phosphate [cytosol] + Pyruvate [cytosol]
   Genes: BBM0121_RS02925 and BBM0121_RS01175 and unknown gene and BBM0121_RS01175 and BBM0121_RS01175
   MetaNetX MNXR27756

16. L-arabinose transport via ABC system, EC 3.6.3.17
   L-arabinose [extracellular space] + ATP [cytosol] + H2O [cytosol] -> ADP [cytosol] + L-arabinose [cytosol] + H+ [cytosol] + phosphate [cytosol]
   Genes: (BBM0121_RS05740 or BBM0121_RS00015) and (BBM0121_RS00035 or BBM0121_RS00045 or BBM0121_RS02485 or BBM0121_RS06170 or BBM0121_RS06190 or BBM0121_RS05745) and BBM0121_RS05735
   MetaNetX MNXR774

17. L-arabinose transport via proton symport
   L-arabinose [extracellular space] + H+ [extracellular space] <-> L-arabinose [cytosol] + H+ [cytosol]
   Genes: BBM0121_RS10135 or BBM0121_RS10115
   MetaNetX MNXR775

18. L arginine transport in via proton symport
   L-arginine [extracellular space] + H+ [extracellular space] -> L-arginine [cytosol] + H+ [cytosol]
   Genes: BBM0121_RS04790 or BBM0121_RS09340
   MetaNetX MNXR786

19. L-aspartate reversible transport via proton symport
   L-aspartate [extracellular space] + H+ [extracellular space] <-> L-aspartate [cytosol] + H+ [cytosol]
   MetaNetX MNXR873

20. Bile acid transport, cholate
   Cholate [extracellular space] + H+ [extracellular space] <-> Cholate [cytosol] + H+ [cytosol]

21. Bile acid transport, chenodeoxycholate
   chenodeoxycholate [extracellular space] + H+ [extracellular space] <-> chenodeoxycholate [cytosol] + H+ [cytosol]

22. Biotin transport via ABC system
   ATP [cytosol] + Biotin [extracellular space] + H2O [cytosol] -> ADP [cytosol] + Biotin [cytosol] + H+ [cytosol] + phosphate [cytosol]
   Genes: BBM0121_RS01815
   MetaNetX MNXR27598

23. Calcium transport via proton antiport, irreversible
   calcium(2+) [extracellular space] + H+ [cytosol] -> calcium(2+) [cytosol] + H+ [extracellular space]
   MetaNetX MNXR1036

24. Cobalamin secretion
   Cob(I)alamin [cytosol] -> Cob(I)alamin [extracellular space]

25. cadmium transport out via ABC system, EC 3.6.3.3, 3.6.3.46
   ATP [cytosol] + Cadmium [cytosol] + H2O [cytosol] -> ADP [cytosol] + Cadmium [extracellular space] + H+ [cytosol] + phosphate [cytosol]
   Genes: BBM0121_RS05245 or BBM0121_RS10840
   MetaNetX MNXR19981

26. cadmium transport out via antiport, reversible
   Cadmium [cytosol] + H+ [extracellular space] + potassium [extracellular space] <-> Cadmium [extracellular space] + H+ [cytosol] + potassium [cytosol]
   Genes: BBM0121_RS07190
   MetaNetX MNXR79902

27. potassium transport via uniport reversible (facilitated diffusion)
   potassium [extracellular space] <-> potassium [cytosol]
   MetaNetX MNXR3189

28. potassium proton antiporter irreversible
   H+ [extracellular space] + potassium [cytosol] -> H+ [cytosol] + potassium [extracellular space]
   Genes: BBM0121_RS09990

29. Zinc transport out via antiport
   H+ [extracellular space] + potassium [extracellular space] + Zinc [cytosol] <-> H+ [cytosol] + potassium [cytosol] + Zinc [extracellular space]
   Genes: BBM0121_RS07190
   MetaNetX MNXR27629

30. zinc transport via ABC system, EC 3.6.3.5
   ATP [cytosol] + H2O [cytosol] + Zinc [extracellular space] -> ADP [cytosol] + H+ [cytosol] + phosphate [cytosol] + Zinc [cytosol]
   Genes: BBM0121_RS06365 and BBM0121_RS06370 and (BBM0121_RS07880 or BBM0121_RS06360)
   MetaNetX MNXR5385

31. Cellotetraose transport via ATP transporter
   ATP [cytosol] + Cellotetrose [extracellular space] + H2O [cytosol] -> ADP [cytosol] + Cellotetrose [cytosol] + H+ [cytosol] + phosphate [cytosol]

32. L-cysteinylglycine transport via ABC system
   ATP [cytosol] + L-cysteinylglycine [extracellular space] + H2O [cytosol] -> ADP [cytosol] + L-cysteinylglycine [cytosol] + H+ [cytosol] + phosphate [cytosol]
   Genes: (BBM0121_RS03005 or BBM0121_RS08075) or BBM0121_RS02370 or (BBM0121_RS06855 or BBM0121_RS07960 or BBM0121_RS05115) or BBM0121_RS10340
   MetaNetX MNXR1130

33. CO2 Transporter via Diffusion
   CO2 [extracellular space] <-> CO2 [cytosol]
   MetaNetX MNXR96810

34. cobalt transport in/out via permease (no H+)
   Co2+ [cytosol] <-> Co2+ [extracellular space]
   Genes: BBM0121_RS09770
   MetaNetX MNXR82021

35. L-cysteine reversible transport via proton symport
   L-cysteine [extracellular space] + H+ [extracellular space] <-> L-cysteine [cytosol] + H+ [cytosol]

36. M-diaminopimelic acid ABC transport
   meso-2,6-Diaminoheptanedioate [extracellular space] + ATP [cytosol] + H2O [cytosol] -> meso-2,6-Diaminoheptanedioate [cytosol] + ADP [cytosol] + H+ [cytosol] + phosphate [cytosol]
   MetaNetX MNXR1433

37. Deoxycholate exporter
   deoxycholic acid [cytosol] + H+ [cytosol] <-> deoxycholic acid [extracellular space] + H+ [extracellular space]

38. Dextrin uptake via ABC transporter
   ATP [cytosol] + Dextrin [extracellular space] + H2O [cytosol] -> ADP [cytosol] + Dextrin [cytosol] + H+ [cytosol] + phosphate [cytosol]

39. Deoxyribose transport via ABC system
   ATP [cytosol] + 2-deoxy-D-ribose [extracellular space] + H2O [cytosol] -> ADP [cytosol] + 2-deoxy-D-ribose [cytosol] + H+ [cytosol] + phosphate [cytosol]
   Genes: (BBM0121_RS02165 or BBM0121_RS05870) and unknown gene and (BBM0121_RS02155 or BBM0121_RS05875 or BBM0121_RS02160) and BBM0121_RS02170
   MetaNetX MNXR53371

40. ethanol reversible transport via proton symport
   Ethanol [extracellular space] + H+ [extracellular space] <-> Ethanol [cytosol] + H+ [cytosol]

41. iron (II) transport via ABC system
   ATP [cytosol] + Fe2+ [extracellular space] + H2O [cytosol] -> ADP [cytosol] + Fe2+ [cytosol] + H+ [cytosol] + phosphate [cytosol]
   MetaNetX MNXR2211

42. iron (III) transport via ABC system, EC 3.6.3.30
   ATP [cytosol] + Fe3+ [extracellular space] + H2O [cytosol] -> ADP [cytosol] + Fe3+ [cytosol] + H+ [cytosol] + phosphate [cytosol]
   MetaNetX MNXR2227

43. Folate secretion
   Folate [cytosol] -> Folate [extracellular space]

44. formate transport via diffusion
   Formate [extracellular space] <-> Formate [cytosol]

45. D-fructose transport via PEP:Pyr PTS
   D-Fructose [extracellular space] + Phosphoenolpyruvate [cytosol] -> D-Fructose 1-phosphate [cytosol] + Pyruvate [cytosol]
   Genes: unknown gene and BBM0121_RS02925 and unknown genes
   MetaNetX MNXR82881

46. Transport of D-Fructose via Uniport
   D-Fructose [extracellular space] <-> D-Fructose [cytosol]
   MetaNetX MNXR99663

47. L-fucose transport via proton symport (2 per proton)
   2 L-fucose [extracellular space] + H+ [extracellular space] <-> 2 L-fucose [cytosol] + H+ [cytosol]

48. fumarate irreversible transport via symport
   Fumarate [extracellular space] + H+ [extracellular space] -> Fumarate [cytosol] + H+ [cytosol]

49. galactosamine transport (proton symport)
   D-Galactosamine [extracellular space] + H+ [extracellular space] <-> D-Galactosamine [cytosol] + H+ [cytosol]

50. Galactitol transport via PEP:Pyr PTS
   galactitol [extracellular space] + Phosphoenolpyruvate [cytosol] -> Galactitol 1-phosphate [cytosol] + Pyruvate [cytosol]
   Genes: unknown gene and BBM0121_RS02925 and unknown genes
   MetaNetX MNXR2532

51. D-galactose transport via ABC system, EC 3.6.3.17
   ATP [cytosol] + D-Galactose [extracellular space] + H2O [cytosol] -> ADP [cytosol] + D-Galactose [cytosol] + H+ [cytosol] + phosphate [cytosol]
   MetaNetX MNXR50923

52. D-Galactose Transport via Proton Symport
   D-Galactose [extracellular space] + 2 H+ [extracellular space] <-> D-Galactose [cytosol] + 2 H+ [cytosol]
   Genes: BBM0121_RS10115 or BBM0121_RS10135
   MetaNetX MNXR100027

53. D-glucosamine transport via PEP:Pyr PTS
   D-Glucosamine [extracellular space] + Phosphoenolpyruvate [cytosol] -> D-Glucosamine 6-phosphate [cytosol] + Pyruvate [cytosol]
   Genes: unknown gene and BBM0121_RS02925
   MetaNetX MNXR2545

54. D-glucose transport via ABC system, EC 3.6.3.17
   ATP [cytosol] + D-glucose [extracellular space] + H2O [cytosol] -> ADP [cytosol] + D-glucose [cytosol] + H+ [cytosol] + phosphate [cytosol]
   Genes: (BBM0121_RS05740 or BBM0121_RS00015) and BBM0121_RS05735 and (BBM0121_RS00045 or BBM0121_RS00035 or BBM0121_RS06170 or BBM0121_RS02485 or BBM0121_RS06190 or BBM0121_RS05745)
   MetaNetX MNXR93922

55. D-glucose transport via PEP:Pyr PTS
   D-glucose [extracellular space] + Phosphoenolpyruvate [cytosol] -> D-Glucose 6-phosphate [cytosol] + Pyruvate [cytosol]
   Genes: unknown genes and BBM0121_RS02925) or ((BBM0121_RS05805 or BBM0121_RS01980) and (BBM0121_RS05805 or BBM0121_RS01980))
   MetaNetX MNXR93928

56. L-glutamate transport via proton symport, reversible
   L-glutamate [extracellular space] + H+ [extracellular space] <-> L-glutamate [cytosol] + H+ [cytosol]
   MetaNetX MNXR31615

57. Glycyl-L-asparagine transport via ABC system
   ATP [cytosol] + Glycyl-L-asparagine [extracellular space] + H2O [cytosol] -> ADP [cytosol] + Glycyl-L-asparagine [cytosol] + H+ [cytosol] + phosphate [cytosol]
   Genes: (BBM0121_RS03005 or BBM0121_RS08075) or BBM0121_RS02370 or (BBM0121_RS06855 or BBM0121_RS05115 or BBM0121_RS07960) or BBM0121_RS10340
   MetaNetX MNXR66738

58. Glycyl-L-aspartate transport via ABC system
   ATP [cytosol] + Glycyl-L-aspartate [extracellular space] + H2O [cytosol] -> ADP [cytosol] + Glycyl-L-aspartate [cytosol] + H+ [cytosol] + phosphate [cytosol]
   Genes: (BBM0121_RS08075 or BBM0121_RS03005) or BBM0121_RS02370 or (BBM0121_RS06855 or BBM0121_RS07960 or BBM0121_RS05115) or BBM0121_RS10340
   MetaNetX MNXR66732

59. sn-Glycerol 3-phosphate transport via ABC system, EC 3.6.3.20
   ATP [cytosol] + Glycerol 3-phosphate [extracellular space] + H2O [cytosol] -> ADP [cytosol] + Glycerol 3-phosphate [cytosol] + H+ [cytosol] + phosphate [cytosol]
   Genes: BBM0121_RS07705 or BBM0121_RS07700
   MetaNetX MNXR2750

60. Gly-Cys ABC transporter
   ATP [cytosol] + Gly-Cys [extracellular space] + H2O [cytosol] -> ADP [cytosol] + Gly-Cys [cytosol] + H+ [cytosol] + phosphate [cytosol]
   Genes: (BBM0121_RS08075 or BBM0121_RS03005) or BBM0121_RS02370 or (BBM0121_RS06855 or BBM0121_RS05115 or BBM0121_RS07960) or BBM0121_RS10340
   MetaNetX MNXR29608

61. Glycerol Transport via Channel
   Glycerol [cytosol] <-> Glycerol [extracellular space]
   Genes: BBM0121_RS05250
   MetaNetX MNXR100343

62. Glycyl-L-glutamine transport via ABC system
   ATP [cytosol] + Glycyl-L-glutamine [extracellular space] + H2O [cytosol] -> ADP [cytosol] + Glycyl-L-glutamine [cytosol] + H+ [cytosol] + phosphate [cytosol]
   Genes: (BBM0121_RS03005 or BBM0121_RS08075) or BBM0121_RS02370 or (BBM0121_RS06855 or BBM0121_RS07960 or BBM0121_RS05115) or BBM0121_RS10340
   MetaNetX MNXR66739

63. Glycyl-L-glutamate transport via ABC system
   ATP [cytosol] + Glycyl-L-glutamate [extracellular space] + H2O [cytosol] -> ADP [cytosol] + Glycyl-L-glutamate [cytosol] + H+ [cytosol] + phosphate [cytosol]
   Genes: (BBM0121_RS08075 or BBM0121_RS03005) or BBM0121_RS02370 or (BBM0121_RS07960 or BBM0121_RS05115 or BBM0121_RS06855) or BBM0121_RS10340
   MetaNetX MNXR66729

64. Transport of Glycylleucine by the Apical Pept1 Amino Acid Transporters
   Glycylleucine [extracellular space] + H+ [extracellular space] -> Glycylleucine [cytosol] + H+ [cytosol]
   Genes: (BBM0121_RS08075 or BBM0121_RS03005) or BBM0121_RS02370 or (BBM0121_RS06855 or BBM0121_RS05115 or BBM0121_RS07960) or BBM0121_RS10340
   MetaNetX MNXR100350

65. Glycyl-L-methionine transport via ABC system
   ATP [cytosol] + Glycyl-L-methionine [extracellular space] + H2O [cytosol] -> ADP [cytosol] + Glycyl-L-methionine [cytosol] + H+ [cytosol] + phosphate [cytosol]
   Genes: (BBM0121_RS03005 or BBM0121_RS08075) or BBM0121_RS02370 or (BBM0121_RS06855 or BBM0121_RS05115 or BBM0121_RS07960) or BBM0121_RS10340
   MetaNetX MNXR66730

66. Glycyl-L-phenylalanine transport via ABC system
   ATP [cytosol] + Glycylphenylalanine [extracellular space] + H2O [cytosol] -> ADP [cytosol] + Glycylphenylalanine [cytosol] + H+ [cytosol] + phosphate [cytosol]
   Genes: (BBM0121_RS03005 or BBM0121_RS08075) or BBM0121_RS02370 or (BBM0121_RS05115 or BBM0121_RS07960 or BBM0121_RS06855) or BBM0121_RS10340
   MetaNetX MNXR29610

67. Glycyl-L-proline transport via ABC system
   ATP [cytosol] + Glycylproline [extracellular space] + H2O [cytosol] -> ADP [cytosol] + Glycylproline [cytosol] + H+ [cytosol] + phosphate [cytosol]
   Genes: (BBM0121_RS03005 or BBM0121_RS08075) or BBM0121_RS02370 or (BBM0121_RS06855 or BBM0121_RS05115 or BBM0121_RS07960) or BBM0121_RS10340
   MetaNetX MNXR27780

68. Glycyl-L-tyrosine transport via ABC system
   ATP [cytosol] + Glycyl-L-tyrosine [extracellular space] + H2O [cytosol] -> ADP [cytosol] + Glycyl-L-tyrosine [cytosol] + H+ [cytosol] + phosphate [cytosol]
   Genes: (BBM0121_RS08075 or BBM0121_RS03005) or BBM0121_RS02370 or (BBM0121_RS06855 or BBM0121_RS07960 or BBM0121_RS05115) or BBM0121_RS10340
   MetaNetX MNXR29611

69. H2O Transport via Diffusion
   H2O [extracellular space] <-> H2O [cytosol]
   MetaNetX MNXR98641

70. Heme transport via ABC system, EC 3.6.3.41
   ATP [cytosol] + H2O [cytosol] + Protoheme [extracellular space] -> ADP [cytosol] + H+ [cytosol] + Protoheme [cytosol] + phosphate [cytosol]
   MetaNetX MNXR76153

71. Mercury (Hg+2) ABC transporter
   ATP [cytosol] + H2O [cytosol] + Hg2+ [cytosol] -> ADP [cytosol] + H+ [cytosol] + Hg2+ [extracellular space] + phosphate [cytosol]
   Genes: BBM0121_RS10840 or BBM0121_RS05245
   MetaNetX MNXR2956

72. L-histidine reversible transport via proton symport
   H+ [extracellular space] + L-histidine [extracellular space] <-> H+ [cytosol] + L-histidine [cytosol]
   MetaNetX MNXR2972

73. Hypoxanthine Transport
   Hypoxanthine [extracellular space] <-> Hypoxanthine [cytosol]
   Genes: BBM0121_RS01625
   MetaNetX MNXR100749

74. L-isoleucine transport via ABC system
   ATP [cytosol] + H2O [cytosol] + L-isoleucine [extracellular space] -> ADP [cytosol] + H+ [cytosol] + L-isoleucine [cytosol] + phosphate [cytosol]
   Genes: BBM0121_RS00575 or BBM0121_RS00595 or BBM0121_RS00585 or BBM0121_RS00580 or BBM0121_RS00590
   MetaNetX MNXR3094

75. L-isoleucine reversible transport via proton symport
   H+ [extracellular space] + L-isoleucine [extracellular space] <-> H+ [cytosol] + L-isoleucine [cytosol]
   Genes: BBM0121_RS04530
   MetaNetX MNXR3095

76. Isomaltose transport via ABC system
   ATP [cytosol] + H2O [cytosol] + Isomaltose, Brachiose [extracellular space] -> ADP [cytosol] + H+ [cytosol] + Isomaltose, Brachiose [cytosol] + phosphate [cytosol]

77. Lithocholate exporter
   lithocholate [cytosol] + H+ [cytosol] <-> lithocholate [extracellular space] + H+ [extracellular space]

78. lactose transport via ABC system (import)
   ATP [cytosol] + H2O [cytosol] + Lactose [extracellular space] -> ADP [cytosol] + H+ [cytosol] + Lactose [cytosol] + phosphate [cytosol]
   MetaNetX MNXR3207

79. L-leucine transport via ABC system
   ATP [cytosol] + H2O [cytosol] + L-leucine [extracellular space] -> ADP [cytosol] + H+ [cytosol] + L-leucine [cytosol] + phosphate [cytosol]
   Genes: BBM0121_RS00575 or BBM0121_RS00595 or BBM0121_RS00585 or BBM0121_RS00580 or BBM0121_RS00590
   MetaNetX MNXR3222

80. L-leucine reversible transport via proton symport
   H+ [extracellular space] + L-leucine [extracellular space] <-> H+ [cytosol] + L-leucine [cytosol]
   Genes: BBM0121_RS04530
   MetaNetX MNXR3223

81. Linoleic Acid (N-C18:2) Transport in via Diffusion
   linoleate [extracellular space] <-> linoleate [cytosol]
   MetaNetX MNXR101107

82. L-lysine reversible transport via proton symport
   H+ [extracellular space] + L-lysine [extracellular space] <-> H+ [cytosol] + L-lysine [cytosol]
   MetaNetX MNXR3355

83. L-Lactate Reversible Transport via Proton Symport
   H+ [extracellular space] + L-lactate [extracellular space] <-> H+ [cytosol] + L-lactate [cytosol]
   MetaNetX MNXR101277

84. maltohexaose transport via ABC system
   ATP [cytosol] + H2O [cytosol] + Maltohexaose [extracellular space] -> ADP [cytosol] + H+ [cytosol] + Maltohexaose [cytosol] + phosphate [cytosol]
   Genes: (BBM0121_RS05705 or BBM0121_RS06535) or BBM0121_RS05890 or BBM0121_RS00485
   MetaNetX MNXR55687

85. Maltotriose transport via ABC system, EC 3.6.3
   ATP [cytosol] + H2O [cytosol] + maltotriose [extracellular space] -> ADP [cytosol] + H+ [cytosol] + maltotriose [cytosol] + phosphate [cytosol]
   Genes: BBM0121_RS00485 and unknown gene and (BBM0121_RS06535 or BBM0121_RS05705) and BBM0121_RS05890
   MetaNetX MNXR55689

86. maltose transport via ABC system, EC 3.6.3.19
   ATP [cytosol] + H2O [cytosol] + Maltose [extracellular space] -> ADP [cytosol] + H+ [cytosol] + Maltose [cytosol] + phosphate [cytosol]
   Genes: BBM0121_RS05890 or ((BBM0121_RS00035 or BBM0121_RS00045 or BBM0121_RS02485 or BBM0121_RS06170 or BBM0121_RS06190 or BBM0121_RS05745) and BBM0121_RS05735 and (BBM0121_RS00015 or BBM0121_RS05740)) or (BBM0121_RS00485 and unknown gene and (BBM0121_RS05705 or BBM0121_RS06535))
   MetaNetX MNXR3403

87. maltose transport via PEP:Pyr PTS
   Maltose [extracellular space] + Phosphoenolpyruvate [cytosol] -> Maltose 6-phosphate [cytosol] + Pyruvate [cytosol]
   Genes: BBM0121_RS02925 and (BBM0121_RS01980 or BBM0121_RS05805) and unknown gene and (BBM0121_RS05805 or BBM0121_RS01980)
   MetaNetX MNXR3404

88. mannotriose transport via ABC transporter
   ATP [cytosol] + H2O [cytosol] + mannotriose (beta-1,4) [extracellular space] -> ADP [cytosol] + H+ [cytosol] + mannotriose (beta-1,4) [cytosol] + phosphate [cytosol]

89. mannose transport via ABC transporter
   ATP [cytosol] + H2O [cytosol] + D-Mannose [extracellular space] -> ADP [cytosol] + H+ [cytosol] + D-Mannose [cytosol] + phosphate [cytosol]

90. D-mannose transport via PEP:Pyr PTS
   D-Mannose [extracellular space] + Phosphoenolpyruvate [cytosol] -> D-Mannose 6-phosphate [cytosol] + Pyruvate [cytosol]
   Genes: unknown genes and BBM0121_RS02925 and unknown gene
   MetaNetX MNXR3429

91. melibiose transport via ABC system (import)
   ATP [cytosol] + H2O [cytosol] + Melibiose [extracellular space] -> ADP [cytosol] + H+ [cytosol] + Melibiose [cytosol] + phosphate [cytosol]

92. L-methionyl-L-alanine transport via ABC system
   ATP [cytosol] + H2O [cytosol] + L-methionyl-L-alanine [extracellular space] -> ADP [cytosol] + H+ [cytosol] + L-methionyl-L-alanine [cytosol] + phosphate [cytosol]
   Genes: (BBM0121_RS08075 or BBM0121_RS03005) or BBM0121_RS02370 or (BBM0121_RS05115 or BBM0121_RS07960 or BBM0121_RS06855) or BBM0121_RS10340
   MetaNetX MNXR79907

93. D-methionine transport via ABC system
   ATP [cytosol] + H2O [cytosol] + D-Methionine [extracellular space] -> ADP [cytosol] + H+ [cytosol] + D-Methionine [cytosol] + phosphate [cytosol]
   Genes: BBM0121_RS03135 and unknown gene and BBM0121_RS03125
   MetaNetX MNXR3489

94. L-methionine S-oxide transport via ABC system
   ATP [cytosol] + H2O [cytosol] + L-Methionine Sulfoxide [extracellular space] -> ADP [cytosol] + H+ [cytosol] + L-Methionine Sulfoxide [cytosol] + phosphate [cytosol]
   Genes: BBM0121_RS03135 and BBM0121_RS03125 and unknown gene
   MetaNetX MNXR3496

95. L-methionine R-oxide transport via ABC system
   ATP [cytosol] + H2O [cytosol] + L-methionine-R-sulfoxide [extracellular space] -> ADP [cytosol] + H+ [cytosol] + L-methionine-R-sulfoxide [cytosol] + phosphate [cytosol]
   Genes: unknown gene and BBM0121_RS03125 and BBM0121_RS03135
   MetaNetX MNXR27805

96. L-methionine transport via ABC system
   ATP [cytosol] + H2O [cytosol] + L-methionine [extracellular space] -> ADP [cytosol] + H+ [cytosol] + L-methionine [cytosol] + phosphate [cytosol]
   Genes: BBM0121_RS03135 and unknown gene and BBM0121_RS03125
   MetaNetX MNXR3503

97. Menaquinone secretion (menaquinone 7)
   Menaquinone 7 [extracellular space] -> Menaquinone 7 [cytosol]
   MetaNetX MNXR80882

98. mannitol transport via PEP:Pyr PTS
   D-Mannitol [extracellular space] + Phosphoenolpyruvate [cytosol] -> D-Mannitol 1-phosphate [cytosol] + Pyruvate [cytosol]
   Genes: unknown genes and BBM0121_RS02925 and unknown genes
   MetaNetX MNXR38088

99. manganese transport in via proton symport
   H+ [extracellular space] + Mn2+ [extracellular space] -> H+ [cytosol] + Mn2+ [cytosol]
   Genes: BBM0121_RS09255
   MetaNetX MNXR69476

100. Transport of Thf, Extracellular
   5-Methyltetrahydrofolate [cytosol] -> 5-Methyltetrahydrofolate [extracellular space]

101. Nicotinic acid transport by proton symport reversible
   H+ [cytosol] + Nicotinate [cytosol] <-> H+ [extracellular space] + Nicotinate [extracellular space]

102. Sodium Proton Antiporter (H:Na Is 1:1)
   H+ [extracellular space] + Sodium [cytosol] <-> H+ [cytosol] + Sodium [extracellular space]
   Genes: BBM0121_RS03220 or BBM0121_RS05765 or (BBM0121_RS05765 and unknown gene)
   MetaNetX MNXR101803

103. Transport of Ammonium ion, EC 3.2.1.18
   Ammonium [extracellular space] <-> Ammonium [cytosol]
   MetaNetX MNXR82602

104. O2 transport in via diffusion
   O2 [extracellular space] -> O2 [cytosol]

105. Orotate Transporter
   H+ [extracellular space] + Orotate [extracellular space] -> H+ [cytosol] + Orotate [cytosol]

106. Lead (Pb+2) ABC transporter
   ATP [cytosol] + H2O [cytosol] + Lead [cytosol] -> ADP [cytosol] + H+ [cytosol] + Lead [extracellular space] + phosphate [cytosol]
   Genes: BBM0121_RS10840 or BBM0121_RS05245
   MetaNetX MNXR94339

107. L-phenylalanine reversible transport via proton symport
   H+ [extracellular space] + L-phenylalanine [extracellular space] <-> H+ [cytosol] + L-phenylalanine [cytosol]
   Genes: BBM0121_RS02460 and unknown gene
   MetaNetX MNXR29122

108. phosphate transport via ABC system, EC 3.6.3.27
   ATP [cytosol] + H2O [cytosol] + phosphate [extracellular space] -> ADP [cytosol] + H+ [cytosol] + 2 phosphate [cytosol]
   Genes: BBM0121_RS01635 and BBM0121_RS01640 and BBM0121_RS01630 and BBM0121_RS01645
   MetaNetX MNXR4293

109. Transport of Orthophosphate, EC 3.2.1.18
   H+ [extracellular space] + phosphate [extracellular space] <-> H+ [cytosol] + phosphate [cytosol]
   Genes: BBM0121_RS03800 or BBM0121_RS07690
   MetaNetX MNXR4295

110. Pantothenate transport via ECF transporter
   ATP [cytosol] + H2O [cytosol] + (R)-Pantothenate [extracellular space] -> ADP [cytosol] + H+ [cytosol] + phosphate [cytosol] + (R)-Pantothenate [cytosol]

111. Diphosphate export via proton symport
   H+ [cytosol] + Diphosphate [cytosol] -> H+ [extracellular space] + Diphosphate [extracellular space]
   Genes: BBM0121_RS03800 or BBM0121_RS07690
   MetaNetX MNXR29077

112. proline transporter
   Sodium [extracellular space] + L-proline [extracellular space] <-> Sodium [cytosol] + L-proline [cytosol]
   Genes: BBM0121_RS00145
   MetaNetX MNXR4455

113. Transport of Pyridoxamine via Diffusion
   Pyridoxamine [extracellular space] <-> Pyridoxamine [cytosol]
   MetaNetX MNXR103358

114. Transport of Pyridoxine via Diffusion
   Pyridoxine [extracellular space] <-> Pyridoxine [cytosol]
   MetaNetX MNXR103364

115. Transport of Pyridoxal
   Pyridoxal [extracellular space] <-> Pyridoxal [cytosol]
   MetaNetX MNXR103370

116. raffinose transport via ABC system (import)
   ATP [cytosol] + H2O [cytosol] + Raffinose [extracellular space] -> ADP [cytosol] + H+ [cytosol] + phosphate [cytosol] + Raffinose [cytosol]

117. riboflavin transport in via proton symport reversible
   H+ [extracellular space] + Riboflavin [extracellular space] <-> H+ [cytosol] + Riboflavin [cytosol]
   Genes: BBM0121_RS08510
   MetaNetX MNXR4624

118. salicin transport via PEP:Pyr PTS
   Phosphoenolpyruvate [cytosol] + Salicin [extracellular space] -> Pyruvate [cytosol] + Salicin 6-phosphate [cytosol]
   Genes: unknown gene and BBM0121_RS01175 and BBM0121_RS01175 and BBM0121_RS01175 and BBM0121_RS02925
   MetaNetX MNXR55898

119. D sorbitol transport via PEPPyr PTS
   Phosphoenolpyruvate [cytosol] + D-glucitol [extracellular space] -> Pyruvate [cytosol] + D-Sorbitol 6-phosphate [cytosol]
   Genes: unknown genes and BBM0121_RS02925
   MetaNetX MNXR4785

120. L-serine reversible transport via proton symport
   H+ [extracellular space] + L-serine [extracellular space] <-> H+ [cytosol] + L-serine [cytosol]
   MetaNetX MNXR104352

121. sulfate transport in via proton symport
   H+ [extracellular space] + sulfate [extracellular space] <-> H+ [cytosol] + sulfate [cytosol]
   MetaNetX MNXR4870

122. spermidine transport via ABC system, EC 3.6.3.31
   ATP [cytosol] + H2O [cytosol] + Spermidine [extracellular space] -> ADP [cytosol] + H+ [cytosol] + phosphate [cytosol] + Spermidine [cytosol]
   MetaNetX MNXR29075

123. stachyose transport via ABC system (import)
   ATP [cytosol] + H2O [cytosol] + Stachyose [extracellular space] -> ADP [cytosol] + H+ [cytosol] + phosphate [cytosol] + Stachyose [cytosol]

124. succinate transport via proton symport
   H+ [extracellular space] + Succinate [extracellular space] <-> H+ [cytosol] + Succinate [cytosol]
   MetaNetX MNXR4949

125. sucrose transport via PEP:Pyr PTS, EC 2.7.1.69
   Phosphoenolpyruvate [cytosol] + Sucrose [extracellular space] -> Pyruvate [cytosol] + Sucrose 6-phosphate [cytosol]
   Genes: BBM0121_RS02925 and unknown genes
   MetaNetX MNXR4963

126. Tetrahydrofolate secretion
   5,6,7,8-Tetrahydrofolate [cytosol] -> 5,6,7,8-Tetrahydrofolate [extracellular space]

127. L-threonine reversible transport via proton symport
   H+ [extracellular space] + L-threonine [extracellular space] <-> H+ [cytosol] + L-threonine [cytosol]
   MetaNetX MNXR5067

128. trehalose transport via PEP:Pyr PTS, EC 2.7.1.69
   Phosphoenolpyruvate [cytosol] + Trehalose [extracellular space] -> Pyruvate [cytosol] + alpha,alpha-Trehalose 6-phosphate [cytosol]
   Genes: BBM0121_RS02925 and unknown genes
   MetaNetX MNXR5126

129. L-tryptophan reversible transport via proton symport
   H+ [extracellular space] + L-tryptophan [extracellular space] <-> H+ [cytosol] + L-tryptophan [cytosol]
   Genes: BBM0121_RS02460
   MetaNetX MNXR5145

130. L-tyrosine reversible transport via proton symport
   H+ [extracellular space] + L-tyrosine [extracellular space] <-> H+ [cytosol] + L-tyrosine [cytosol]
   Genes: BBM0121_RS02460
   MetaNetX MNXR5180

131. Urea Transport via Facilitate Diffusion
   Urea [extracellular space] <-> Urea [cytosol]
   MetaNetX MNXR105156

132. L-valine transport via ABC system
   ATP [cytosol] + H2O [cytosol] + L-valine [extracellular space] -> ADP [cytosol] + H+ [cytosol] + phosphate [cytosol] + L-valine [cytosol]
   Genes: BBM0121_RS00575 or BBM0121_RS00595 or BBM0121_RS00585 or BBM0121_RS00580 or BBM0121_RS00590
   MetaNetX MNXR5322

133. L-valine reversible transport via proton symport
   H+ [extracellular space] + L-valine [extracellular space] <-> H+ [cytosol] + L-valine [cytosol]
   Genes: BBM0121_RS04530
   MetaNetX MNXR5323

134. xanthine transport in via proton symport
   H+ [extracellular space] + Xanthine [extracellular space] <-> H+ [cytosol] + Xanthine [cytosol]
   Genes: BBM0121_RS05665 or BBM0121_RS03885
   MetaNetX MNXR5350

135. Xylotetraose transport via ABC system
   ATP [cytosol] + H2O [cytosol] + Xylooligosaccharide, xylotetraose [extracellular space] -> ADP [cytosol] + H+ [cytosol] + phosphate [cytosol] + Xylooligosaccharide, xylotetraose [cytosol]

136. D-Xylose Reversible Transport
   aldehydo-D-xylose [extracellular space] <-> aldehydo-D-xylose [cytosol]
   Genes: (BBM0121_RS10115 or BBM0121_RS10135) or (BBM0121_RS03725 and unknown gene)
   MetaNetX MNXR105270

137. Major Facilitator(MFS) TCDB:2.A.1.14.6
   Chloride [extracellular space] <-> Chloride [cytosol]
   Genes: BBM0121_RS00385 or BBM0121_RS03180
   MetaNetX MNXR1218

138. Release of B12 by SIMPle Diffusion
   Adenosylcobalamin [cytosol] -> Adenosylcobalamin [extracellular space]

139. Transport of Adenosylcobalamin into the Intestine
   Adenosylcobalamin [extracellular space] -> Adenosylcobalamin [cytosol]

140. Copper transport via ABC system, EC 3.6.3.4
   ATP [cytosol] + Cu2+ [extracellular space] + H2O [cytosol] -> ADP [cytosol] + Cu2+ [cytosol] + H+ [cytosol] + phosphate [cytosol]
   Genes: BBM0121_RS05245 or BBM0121_RS10840
   MetaNetX MNXR19990

141. Copper export via ATPase, EC 3.6.3, 3.6.3.4
   ATP [cytosol] + Cu2+ [cytosol] + H2O [cytosol] -> ADP [cytosol] + Cu2+ [extracellular space] + H+ [cytosol] + phosphate [cytosol]
   Genes: BBM0121_RS05245 or BBM0121_RS10840
   MetaNetX MNXR19990

142. magnesium transport via ABC system, EC 3.6.3.2
   ATP [cytosol] + H2O [cytosol] + magnesium [extracellular space] -> ADP [cytosol] + H+ [cytosol] + magnesium [cytosol] + phosphate [cytosol]
   MetaNetX MNXR3513

143. magnesium transport in/out via permease (no H+)
   magnesium [cytosol] <-> magnesium [extracellular space]
   Genes: BBM0121_RS09770
   MetaNetX MNXR3516

144. D-ribose transport out via ABC system
   ATP [cytosol] + H2O [cytosol] + D-ribose [cytosol] -> ADP [cytosol] + H+ [cytosol] + phosphate [cytosol] + D-ribose [extracellular space]
   Genes: BBM0121_RS02170 and unknown gene and (BBM0121_RS05875 or BBM0121_RS02155 or BBM0121_RS02160) and (BBM0121_RS05870 or BBM0121_RS02165)
   MetaNetX MNXR69860

145. D-ribose transport via ABC system, EC 3.6.3.17
   ATP [cytosol] + H2O [cytosol] + D-ribose [extracellular space] -> ADP [cytosol] + H+ [cytosol] + phosphate [cytosol] + D-ribose [cytosol]
   Genes: (BBM0121_RS02165 or BBM0121_RS05870) and unknown gene and (BBM0121_RS05875 or BBM0121_RS02155 or BBM0121_RS02160) and BBM0121_RS02170
   MetaNetX MNXR69860

146. thiamine transport via ABC system
   ATP [cytosol] + H2O [cytosol] + Thiamin [extracellular space] -> ADP [cytosol] + H+ [cytosol] + phosphate [cytosol] + Thiamin [cytosol]
   Genes: (BBM0121_RS04960 and unknown genes and BBM0121_RS07360 and BBM0121_RS07365)
   MetaNetX MNXR5051

147. Thiamine export via diffusion
   Thiamin [cytosol] -> Thiamin [extracellular space]

Genes: BBM0121_RS01975, BBM0121_RS05810, BBM0121_RS02925, BBM0121_RS08075, BBM0121_RS03005, BBM0121_RS02370, BBM0121_RS05115, BBM0121_RS07960, BBM0121_RS06855, BBM0121_RS10340, BBM0121_RS01175, BBM0121_RS05740, BBM0121_RS00015, BBM0121_RS00035, BBM0121_RS00045, BBM0121_RS02485, BBM0121_RS06170, BBM0121_RS06190, BBM0121_RS05745, BBM0121_RS05735, BBM0121_RS10135, BBM0121_RS10115, BBM0121_RS04790, BBM0121_RS09340, BBM0121_RS01815, BBM0121_RS05245, BBM0121_RS10840, BBM0121_RS07190, BBM0121_RS09770, BBM0121_RS02165, BBM0121_RS05870, BBM0121_RS02155, BBM0121_RS05875, BBM0121_RS02160, BBM0121_RS02170, BBM0121_RS05805, BBM0121_RS01980, BBM0121_RS07705, BBM0121_RS07700, BBM0121_RS05250, BBM0121_RS01625, BBM0121_RS00575, BBM0121_RS00595, BBM0121_RS00585, BBM0121_RS00580, BBM0121_RS00590, BBM0121_RS04530, BBM0121_RS09990, BBM0121_RS05705, BBM0121_RS06535, BBM0121_RS05890, BBM0121_RS00485, BBM0121_RS03135, BBM0121_RS03125, BBM0121_RS09255, BBM0121_RS03220, BBM0121_RS05765, BBM0121_RS02460, BBM0121_RS01635, BBM0121_RS01640, BBM0121_RS01630, BBM0121_RS01645, BBM0121_RS03800, BBM0121_RS07690, BBM0121_RS00145, BBM0121_RS08510, BBM0121_RS04960, BBM0121_RS07360, BBM0121_RS07365, BBM0121_RS05665, BBM0121_RS03885, BBM0121_RS03725, BBM0121_RS06365, BBM0121_RS06370, BBM0121_RS07880, BBM0121_RS06360, BBM0121_RS00385, BBM0121_RS03180